Pathway: Biosynthesis of secondary metabolites - Pseudoalteromonas distincta (part 2 of 3)
KEGG pathway pdv01110
Organism: Pseudoalteromonas distincta (Prokaryotes > Bacteria > other Gammaproteobacteria > Pseudoalteromonas)
Derived from the reference map by orthology, which does not show that the pathway is active here.

Lysine biosynthesis, DAP aminotransferase pathway, aspartate => lysine (module M00527, partly present):
2. 4-Phospho-L-aspartate <=> L-Aspartate 4-semialdehyde. Reaction R02291 (FFU37_03645, asd), as in step 2 of module M00018.
3. L-Aspartate 4-semialdehyde <=> (2S,4S)-4-Hydroxy-2,3,4,5-tetrahydrodipicolinate. L-Aspartate 4-semialdehyde + Pyruvate <=> (2S,4S)-4-Hydroxy-2,3,4,5-tetrahydrodipicolinate + H2O (R10147, EC 4.3.3.7). Catalysed by 4-hydroxy-tetrahydrodipicolinate synthase: FFU37_05035, FFU37_16355, dapA (FFU37_20015).
4. (2S,4S)-4-Hydroxy-2,3,4,5-tetrahydrodipicolinate <=> 2,3,4,5-Tetrahydrodipicolinate. 2,3,4,5-Tetrahydrodipicolinate + NAD+ + H2O <=> (2S,4S)-4-Hydroxy-2,3,4,5-tetrahydrodipicolinate + NADH + H+ (R04198, EC 1.17.1.8). Catalysed by 4-hydroxy-tetrahydrodipicolinate reductase: dapB (FFU37_08775). Alternatively: 2,3,4,5-Tetrahydrodipicolinate + NADP+ + H2O <=> (2S,4S)-4-Hydroxy-2,3,4,5-tetrahydrodipicolinate + NADPH + H+ (R04199, EC 1.17.1.8). Catalysed by 4-hydroxy-tetrahydrodipicolinate reductase: dapB.
5. 2,3,4,5-Tetrahydrodipicolinate <=> LL-2,6-Diaminoheptanedioate. Reaction R07613. No gene is listed for this step.
6. LL-2,6-Diaminoheptanedioate <=> meso-2,6-Diaminoheptanedioate (R02735, EC 5.1.1.7). Catalysed by diaminopimelate epimerase: dapF (FFU37_14895).
7. meso-2,6-Diaminoheptanedioate <=> L-Lysine. meso-2,6-Diaminoheptanedioate <=> L-Lysine + CO2 (R00451, EC 4.1.1.20). Catalysed by diaminopimelate decarboxylase: lysA (FFU37_14890), FFU37_16345.

Pantothenate biosynthesis, valine/L-aspartate => pantothenate (module M00119, partly present):
1. L-Valine <=> 3-Methyl-2-oxobutanoic acid. Reaction R01214 (FFU37_08260), as in step 5 of module M00019.
2. 3-Methyl-2-oxobutanoic acid <=> 2-Dehydropantoate. 5,10-Methylenetetrahydrofolate + 3-Methyl-2-oxobutanoic acid + H2O <=> Tetrahydrofolate + 2-Dehydropantoate (R01226, EC 2.1.2.11). Catalysed by 3-methyl-2-oxobutanoate hydroxymethyltransferase: panB (FFU37_11995).
3. 2-Dehydropantoate <=> (R)-Pantoate. (R)-Pantoate + NADP+ <=> 2-Dehydropantoate + NADPH + H+ (R02472, EC 1.1.1.169). Catalysed by 2-dehydropantoate 2-reductase: FFU37_02640.
4. New starting compound: L-Aspartate <=> beta-Alanine. L-Aspartate <=> beta-Alanine + CO2 (R00489, EC 4.1.1.11). Catalysed by aspartate 1-decarboxylase: panP (FFU37_11590).
5. (R)-Pantoate + beta-Alanine <=> Pantothenate. ATP + (R)-Pantoate + beta-Alanine <=> AMP + Diphosphate + Pantothenate (R02473, EC 6.3.2.1). Catalysed by pantoate--beta-alanine ligase: FFU37_12000.

Ornithine-ammonia cycle (module M00978, partly present):
1. Ammonia <=> L-Glutamine. ATP + L-Glutamate + Ammonia <=> ADP + Orthophosphate + L-Glutamine (R00253, EC 6.3.1.2). Catalysed by glutamine synthetase: FFU37_16285.
2. L-Glutamine <=> Carbamoyl phosphate. 2 ATP + L-Glutamine + HCO3- + H2O <=> 2 ADP + Orthophosphate + L-Glutamate + Carbamoyl phosphate (R00575, EC 6.3.5.5). Catalysed by carbamoyl-phosphate synthase large subunit: carB (FFU37_08765); carbamoyl-phosphate synthase small subunit: carA (FFU37_08770).
3. Carbamoyl phosphate <=> L-Citrulline. Carbamoyl phosphate + L-Ornithine <=> Orthophosphate + L-Citrulline (R01398, EC 2.1.3.3). Catalysed by ornithine carbamoyltransferase: FFU37_02580.
4. L-Citrulline <=> N-(L-Arginino)succinate. ATP + L-Citrulline + L-Aspartate <=> AMP + Diphosphate + N-(L-Arginino)succinate (R01954, EC 6.3.4.5). Catalysed by argininosuccinate synthase: FFU37_02585.
5. N-(L-Arginino)succinate <=> L-Arginine. N-(L-Arginino)succinate <=> Fumarate + L-Arginine (R01086, EC 4.3.2.1). Catalysed by argininosuccinate lyase / amino-acid N-acetyltransferase: argH (FFU37_02590).
6. L-Arginine <=> CO2 + Ammonia. Reaction R13308. No gene is listed for this step.

Trehalose biosynthesis, D-glucose-1P => trehalose (module M00565, partly present):
1. D-Glucose 1-phosphate <=> ADP-glucose. ATP + D-Glucose 1-phosphate <=> Diphosphate + ADP-glucose (R00948, EC 2.7.7.27). Catalysed by glucose-1-phosphate adenylyltransferase: glgC (FFU37_20155).
2. ADP-glucose <=> Amylose. ADP-glucose + Amylose <=> ADP + Amylose (R02421, EC 2.4.1.21). Catalysed by starch synthase: FFU37_20160.
3. Amylose <=> Starch (R02110, EC 2.4.1.18). Catalysed by 1,4-alpha-glucan branching enzyme: glgB (FFU37_20140).
4. Starch <=> Maltodextrin. Starch + n H2O <=> (n+1) Maltodextrin (R11261, EC 3.2.1.68). Catalysed by isoamylase: glgX (FFU37_20145).
5. Maltodextrin <=> 1-alpha-D-[(1->4)-alpha-D-Glucosyl](n-1)-alpha-D-glucopyranoside. Reaction R01824. No gene is listed for this step.
6. 1-alpha-D-[(1->4)-alpha-D-Glucosyl](n-1)-alpha-D-glucopyranoside <=> alpha,alpha-Trehalose. Reaction R11256. No gene is listed for this step.

Phenylalanine biosynthesis, chorismate => phenylpyruvate => phenylalanine (module M00024, partly present):
1. Chorismate <=> Prephenate (R01715, EC 5.4.99.5). Catalysed by chorismate mutase / prephenate dehydratase: FFU37_10485; chorismate mutase / prephenate dehydrogenase: tyrA (FFU37_10490).
2. Prephenate <=> Phenylpyruvate. Prephenate <=> Phenylpyruvate + H2O + CO2 (R01373, EC 4.2.1.51). Catalysed by chorismate mutase / prephenate dehydratase: FFU37_10485.
3. Phenylpyruvate <=> L-Phenylalanine. L-Phenylalanine + 2-Oxoglutarate <=> Phenylpyruvate + L-Glutamate (R00694, EC 2.6.1.1, 2.6.1.9). Catalysed by aspartate aminotransferase: FFU37_10455; histidinol-phosphate aminotransferase: hisC.

C10-C20 isoprenoid biosynthesis, bacteria (module M00364, partly present):
1. Dimethylallyl diphosphate + Isopentenyl diphosphate <=> Geranyl diphosphate. Dimethylallyl diphosphate + Isopentenyl diphosphate <=> Diphosphate + Geranyl diphosphate (R01658, EC 2.5.1.1). Catalysed by farnesyl diphosphate synthase: ispA (FFU37_11860).
2. Geranyl diphosphate + Isopentenyl diphosphate <=> trans,trans-Farnesyl diphosphate. Geranyl diphosphate + Isopentenyl diphosphate <=> Diphosphate + trans,trans-Farnesyl diphosphate (R02003, EC 2.5.1.10). Catalysed by farnesyl diphosphate synthase: ispA.
3. trans,trans-Farnesyl diphosphate + Isopentenyl diphosphate <=> Geranylgeranyl diphosphate. Reaction R02061. No gene is listed for this step.

Further reactions:
- 3-Oxo-OPC8-CoA <=> OPC6-CoA. OPC6-CoA + Acetyl-CoA <=> CoA + 3-Oxo-OPC8-CoA (R07891, EC 2.3.1.16). Catalysed by acetyl-CoA acyltransferase: fadI (FFU37_10320), fadA (FFU37_15490).
- 3-Oxo-OPC6-CoA <=> OPC4-CoA. OPC4-CoA + Acetyl-CoA <=> CoA + 3-Oxo-OPC6-CoA (R07895, EC 2.3.1.16). Catalysed by acetyl-CoA acyltransferase: fadI, fadA.
- 3-Oxo-OPC4-CoA <=> (+)-7-Isojasmonic acid CoA. (+)-7-Isojasmonic acid CoA + Acetyl-CoA <=> CoA + 3-Oxo-OPC4-CoA (R07899, EC 2.3.1.16). Catalysed by acetyl-CoA acyltransferase: fadI, fadA.
- Acetyl-CoA <=> Acetoacetyl-CoA. 2 Acetyl-CoA <=> CoA + Acetoacetyl-CoA (R00238, EC 2.3.1.16, 2.3.1.9). Catalysed by acetyl-CoA C-acetyltransferase: FFU37_06475; acetyl-CoA acyltransferase: fadI, fadA.
- trans-Anhydromevalonate 5-phosphate <=> Isopentenyl phosphate. trans-Anhydromevalonate 5-phosphate <=> Isopentenyl phosphate + CO2 (R12895, EC 4.1.1.126). Catalysed by flavin prenyltransferase: FFU37_11615.
- 1,4-Dihydroxy-2-naphthoyl-CoA <=> 1,4-Dihydroxy-2-naphthoate. 1,4-Dihydroxy-2-naphthoyl-CoA + H2O <=> 1,4-Dihydroxy-2-naphthoate + CoA (R07262, EC 3.1.2.28). Catalysed by 1,4-dihydroxy-2-naphthoyl-CoA hydrolase: FFU37_14660.
- 2-Phosphoglycolate <=> Glycolate. 2-Phosphoglycolate + H2O <=> Glycolate + Orthophosphate (R01334, EC 3.1.3.18). Catalysed by phosphoglycolate phosphatase: FFU37_00610, FFU37_05290.
- Hydrogen peroxide <=> Oxygen. 2 Hydrogen peroxide <=> Oxygen + 2 H2O (R00009, EC 1.11.1.6). Catalysed by catalase: FFU37_02075, FFU37_18855.
- Glycine <=> L-Serine. 5,10-Methylenetetrahydrofolate + Glycine + H2O <=> Tetrahydrofolate + L-Serine (R00945, EC 2.1.2.1). Catalysed by glycine hydroxymethyltransferase: FFU37_11915.
- Hydroxypyruvate <=> D-Glycerate. D-Glycerate + NAD+ <=> Hydroxypyruvate + NADH + H+ (R01388, EC 1.1.1.29, 1.1.1.81). Catalysed by glycerate dehydrogenase: FFU37_13070; glyoxylate/hydroxypyruvate reductase: FFU37_10670.
- Hydroxypyruvate <=> D-Glycerate. D-Glycerate + NADP+ <=> Hydroxypyruvate + NADPH + H+ (R01392, EC 1.1.1.79, 1.1.1.81). Catalysed by glyoxylate/hydroxypyruvate reductase: FFU37_10670.
- D-Glycerate <=> 3-Phospho-D-glycerate. ATP + D-Glycerate <=> ADP + 3-Phospho-D-glycerate (R01514, EC 2.7.1.31). Catalysed by D-glycerate 3-kinase: FFU37_19905.
- Glycine <=> Ammonia. Glycine + Tetrahydrofolate + NAD+ <=> 5,10-Methylenetetrahydrofolate + Ammonia + CO2 + NADH + H+ (R01221, EC 1.4.1.27). Catalysed by glycine cleavage system P protein (glycine dehydrogenase): gcvP (FFU37_01915); dihydrolipoyl dehydrogenase: FFU37_03005, lpdA (FFU37_13385); glycine cleavage system T protein (aminomethyltransferase): gcvT (FFU37_01905); glycine cleavage system H protein: gcvH (FFU37_01910).
- Demethylmenaquinol <=> Menaquinol. Demethylmenaquinol + S-Adenosyl-L-methionine <=> Menaquinol + S-Adenosyl-L-homocysteine (R09736, EC 2.1.1.163). Catalysed by demethylmenaquinone methyltransferase / 2-methoxy-6-polyprenyl-1,4-benzoquinol methylase: ubiE.
- D-Fructose 6-phosphate <=> D-Mannose 6-phosphate. D-Mannose 6-phosphate <=> D-Fructose 6-phosphate (R00772, EC 5.3.1.8). Catalysed by mannose-1-phosphate guanylyltransferase / mannose-6-phosphate isomerase: FFU37_16040.
- D-Mannose 6-phosphate <=> D-Mannose 1-phosphate (R01818, EC 5.4.2.8). Catalysed by phosphomannomutase: FFU37_01005, FFU37_01095.
- D-Mannose 1-phosphate <=> GDP-mannose. GTP + D-Mannose 1-phosphate <=> Diphosphate + GDP-mannose (R00885, EC 2.7.7.13). Catalysed by mannose-1-phosphate guanylyltransferase: FFU37_01000, FFU37_01090, FFU37_05440; mannose-1-phosphate guanylyltransferase / mannose-6-phosphate isomerase: FFU37_16040.
- L-Galactose <=> L-Galactono-1,4-lactone. L-Galactose + NAD+ <=> L-Galactono-1,4-lactone + NADH + H+ (R07675, EC 1.1.1.122). Catalysed by D-threo-aldose 1-dehydrogenase: FFU37_17375.
- Anthraniloyl-CoA <=> 2-Methylquinolin-4-ol. Anthraniloyl-CoA + 2 Malonyl-CoA <=> 2-Methylquinolin-4-ol + 3 CO2 + 3 CoA (R12049, EC 2.3.1.-). Catalysed by acyl carrier protein: acpP (FFU37_05325).
- Indoleglycerol phosphate <=> Indole. Indoleglycerol phosphate <=> Indole + D-Glyceraldehyde 3-phosphate (R02340, EC 4.2.1.20). Catalysed by tryptophan synthase alpha chain: trpA; tryptophan synthase beta chain: trpB.
- L-Methionine <=> S-Adenosyl-L-methionine. Orthophosphate + Diphosphate + S-Adenosyl-L-methionine <=> ATP + L-Methionine + H2O (R00177, EC 2.5.1.6). Catalysed by S-adenosylmethionine synthetase: FFU37_11560.
- L-Tryptophan <=> 7-Chloro-L-tryptophan. L-Tryptophan + FADH2 + Cl- + Oxygen + H+ <=> 7-Chloro-L-tryptophan + FAD + 2 H2O (R09570, EC 1.14.19.9). Catalysed by tryptophan 7-halogenase: FFU37_05885, FFU37_07935, FFU37_08345, FFU37_08350, FFU37_16425.
- L-Arogenate <=> L-Phenylalanine. L-Arogenate <=> L-Phenylalanine + H2O + CO2 (R00691, EC 4.2.1.51). Catalysed by chorismate mutase / prephenate dehydratase: FFU37_10485.
- L-Glutamate + L-Cysteine => gamma-L-Glutamyl-L-cysteine. ATP + L-Glutamate + L-Cysteine <=> ADP + Orthophosphate + gamma-L-Glutamyl-L-cysteine (R00894, EC 6.3.2.2). Catalysed by glutamate---cysteine ligase: FFU37_10540.
- L-Histidine => Hercynine. L-Histidine + 3 S-Adenosyl-L-methionine + H+ <=> Hercynine + 3 S-Adenosyl-L-homocysteine (R01169, EC 2.1.1.44). Catalysed by L-histidine Nalpha-methyltransferase: egtD (FFU37_06385).
- trans,trans-Farnesyl diphosphate <=> di-trans,poly-cis-Undecaprenyl diphosphate. trans,trans-Farnesyl diphosphate + 8 Isopentenyl diphosphate <=> di-trans,poly-cis-Undecaprenyl diphosphate + 8 Diphosphate (R06447, EC 2.5.1.31). Catalysed by undecaprenyl diphosphate synthase: FFU37_03900.
- trans,trans-Farnesyl diphosphate <=> all-trans-Octaprenyl diphosphate. trans,trans-Farnesyl diphosphate + 5 Isopentenyl diphosphate <=> all-trans-Octaprenyl diphosphate + 5 Diphosphate (R09248, EC 2.5.1.90). Catalysed by octaprenyl-diphosphate synthase: ispB (FFU37_13335).
- Acyl-carrier protein + Malonyl-CoA <=> Malonyl-[acyl-carrier protein]. Malonyl-CoA + Acyl-carrier protein <=> CoA + Malonyl-[acyl-carrier protein] (R01626, EC 2.3.1.39). Catalysed by [acyl-carrier-protein] S-malonyltransferase: fabD (FFU37_05315).
- Acetyl-CoA <=> Malonyl-CoA. ATP + Acetyl-CoA + HCO3- <=> ADP + Orthophosphate + Malonyl-CoA (R00742, EC 6.4.1.2). Catalysed by acetyl-CoA carboxylase, biotin carboxylase subunit: accC (FFU37_16565); acetyl-CoA carboxylase carboxyl transferase subunit alpha: accA (FFU37_03990); acetyl-CoA carboxylase carboxyl transferase subunit beta: FFU37_03660; acetyl-CoA carboxylase biotin carboxyl carrier protein: FFU37_16560.
- Acetate <=> Acetyl-CoA. ATP + Acetate + CoA <=> AMP + Diphosphate + Acetyl-CoA (R00235, EC 6.2.1.1). Catalysed by acetyl-CoA synthetase: acs (FFU37_11425).
- Propanoyl-CoA + Acetyl-CoA <=> 2-Methylacetoacetyl-CoA. Propanoyl-CoA + Acetyl-CoA <=> CoA + 2-Methylacetoacetyl-CoA (R00927, EC 2.3.1.16). Catalysed by acetyl-CoA acyltransferase: fadI, fadA.
- cis-beta-D-Glucosyl-2-hydroxycinnamate <=> cis-2-Hydroxycinnamate. cis-beta-D-Glucosyl-2-hydroxycinnamate + H2O <=> cis-2-Hydroxycinnamate + D-Glucose (R04998, EC 3.2.1.21). Catalysed by beta-glucosidase: FFU37_08205, FFU37_08355; beta-glucosidase: FFU37_08215, FFU37_08360.
- Malonyl-CoA <=> Dodecanoyl-[acyl-carrier protein]. Malonyl-CoA + Acetyl-CoA <=> Dodecanoyl-[acyl-carrier protein] (R11671). Catalysed by 3-oxoacyl-[acyl-carrier protein] reductase: fabG (FFU37_05320), FFU37_06505; [acyl-carrier-protein] S-malonyltransferase: fabD.
- L-Aspartate <=> Oxaloacetate. L-Aspartate + 2-Oxoglutarate <=> Oxaloacetate + L-Glutamate (R00355, EC 2.6.1.1). Catalysed by aspartate aminotransferase: FFU37_10455.
- Oxaloacetate <=> Phosphoenolpyruvate. ATP + Oxaloacetate <=> ADP + Phosphoenolpyruvate + CO2 (R00341, EC 4.1.1.49). Catalysed by phosphoenolpyruvate carboxykinase (ATP): FFU37_00080.
- Pyruvate <=> Phosphoenolpyruvate. ATP + Pyruvate + H2O <=> AMP + Phosphoenolpyruvate + Orthophosphate (R00199, EC 2.7.9.2). Catalysed by pyruvate, water dikinase: ppsA (FFU37_17325).
- Pyruvate <=> Phosphoenolpyruvate. ATP + Pyruvate <=> ADP + Phosphoenolpyruvate (R00200, EC 2.7.1.40). Catalysed by pyruvate kinase: pyk (FFU37_06165).
- Pyruvate <=> Acetyl-CoA. Pyruvate + CoA + NAD+ <=> Acetyl-CoA + CO2 + NADH + H+ (R00209, EC 1.2.1.104). Catalysed by pyruvate dehydrogenase E1 component: aceE (FFU37_13395); dihydrolipoyl dehydrogenase: FFU37_03005, lpdA; pyruvate dehydrogenase E2 component (dihydrolipoyllysine-residue acetyltransferase): aceF (FFU37_13390).
- 4-Coumarate <=> 4-Hydroxystyrene. 4-Coumarate <=> 4-Hydroxystyrene + CO2 (R02952, EC 4.1.1.102). Catalysed by flavin prenyltransferase: FFU37_11615.
- Sinapyl alcohol <=> Syringyl lignin (R03919, EC 1.11.1.21). Catalysed by catalase-peroxidase: katG (FFU37_17780).
- L-Tyrosine <=> 3-(4-Hydroxyphenyl)pyruvate. L-Tyrosine + 2-Oxoglutarate <=> 3-(4-Hydroxyphenyl)pyruvate + L-Glutamate (R00734, EC 2.6.1.1, 2.6.1.9). Catalysed by aspartate aminotransferase: FFU37_10455; histidinol-phosphate aminotransferase: hisC.
- Coniferyl alcohol <=> Guaiacyl lignin (R02596, EC 1.11.1.21). Catalysed by catalase-peroxidase: katG.
- 4-Coumaryl alcohol <=> p-Hydroxyphenyl lignin (R04007, EC 1.11.1.21). Catalysed by catalase-peroxidase: katG.
- Dimethylallyl diphosphate <=> tRNA containing 6-isopentenyladenosine. Dimethylallyl diphosphate + tRNA adenine <=> Diphosphate + tRNA containing 6-isopentenyladenosine (R01122, EC 2.5.1.75). Catalysed by tRNA dimethylallyltransferase: miaA (FFU37_13965).
- Dimethylallyl diphosphate <=> 1-Hydroxy-2-methyl-2-butenyl 4-diphosphate. Dimethylallyl diphosphate + 2 Oxidized ferredoxin + H2O <=> 1-Hydroxy-2-methyl-2-butenyl 4-diphosphate + 2 Reduced ferredoxin + 2 H+ (R08210, EC 1.17.7.4). Catalysed by 4-hydroxy-3-methylbut-2-en-1-yl diphosphate reductase: ispH.
- Menaquinone <=> Menaquinol. Menaquinone + H+ + NADH <=> Menaquinol + NAD+ (R02964, EC 1.6.5.2). Catalysed by NAD(P)H dehydrogenase (quinone): wrbA (FFU37_09260).
- Phylloquinol <=> Phylloquinone. Phylloquinone + NADH + H+ <=> Phylloquinol + NAD+ (R03816, EC 1.6.5.2). Catalysed by NAD(P)H dehydrogenase (quinone): wrbA.
- L-Valine <=> 3-Methyl-2-oxobutanoic acid. L-Valine + Pyruvate <=> 3-Methyl-2-oxobutanoic acid + L-Alanine (R01215, EC 2.6.1.66). Catalysed by valine--pyruvate aminotransferase: FFU37_07570; alanine-synthesizing transaminase: FFU37_05720.
- L-Valine <=> 3-Methyl-2-oxobutanoic acid. L-Valine + H2O + NAD+ <=> 3-Methyl-2-oxobutanoic acid + Ammonia + NADH + H+ (R01434, EC 1.4.1.9). Catalysed by leucine dehydrogenase: FFU37_09080.
- L-Isoleucine <=> (S)-3-Methyl-2-oxopentanoic acid. L-Isoleucine + NAD+ + H2O <=> (S)-3-Methyl-2-oxopentanoic acid + Ammonia + NADH + H+ (R02196, EC 1.4.1.9). Catalysed by leucine dehydrogenase: FFU37_09080.
- 2-Oxoglutarate <=> Succinyl-CoA. 2-Oxoglutarate + CoA + NAD+ <=> Succinyl-CoA + CO2 + NADH + H+ (R08549, EC 1.2.1.105). Catalysed by 2-oxoglutarate dehydrogenase E1 component: sucA (FFU37_07245); dihydrolipoyl dehydrogenase: FFU37_03005, lpdA; 2-oxoglutarate dehydrogenase E2 component (dihydrolipoamide succinyltransferase): odhB (FFU37_07240).
- L-Glutamate <=> 2-Oxoglutarate. 2 L-Glutamate + NADP+ <=> L-Glutamine + 2-Oxoglutarate + NADPH + H+ (R00114, EC 1.4.1.13). Catalysed by glutamate synthase (NADPH) large chain: gltB (FFU37_08855); glutamate synthase (NADPH) small chain: FFU37_08850.
- L-Glutamate <=> L-Glutamyl 5-phosphate. ATP + L-Glutamate <=> ADP + L-Glutamyl 5-phosphate (R00239, EC 2.7.2.11). Catalysed by glutamate 5-kinase: proB (FFU37_02385), proB (FFU37_13925).
- L-Glutamate <=> N-Acetyl-L-glutamate. Acetyl-CoA + L-Glutamate <=> CoA + N-Acetyl-L-glutamate (R00259, EC 2.3.1.1). Catalysed by argininosuccinate lyase / amino-acid N-acetyltransferase: argH.
- N-Acetyl-L-glutamate <=> N-Acetyl-L-glutamate 5-phosphate. ATP + N-Acetyl-L-glutamate <=> ADP + N-Acetyl-L-glutamate 5-phosphate (R02649, EC 2.7.2.8). Catalysed by acetylglutamate kinase: argB (FFU37_02575).
- Uroporphyrinogen I <=> Coproporphyrinogen I. Uroporphyrinogen I <=> Coproporphyrinogen I + 4 CO2 (R04972, EC 4.1.1.37). Catalysed by uroporphyrinogen decarboxylase: hemE.
- Heme <=> Heme O. Heme + H2O + trans,trans-Farnesyl diphosphate <=> Heme O + Diphosphate (R07411, EC 2.5.1.141). Catalysed by heme o synthase: FFU37_11140, FFU37_14610.
- Heme O <=> Heme A. Heme O + H2O + 2 Acceptor <=> Heme A + 2 Reduced acceptor (R07412, EC 1.17.99.9). Catalysed by heme a synthase: FFU37_14615.
- Heme <=> Biliverdin-IX-delta. Heme + 3 Reduced acceptor + 3 Oxygen <=> Biliverdin-IX-delta + CO + Fe2+ + 3 Acceptor + 3 H2O (R11816, EC 1.14.99.58). Catalysed by heme oxygenase (biliverdin-IX-beta and delta-forming): FFU37_17450.
- 3-Phospho-D-glycerate <=> 3-Phospho-D-glyceroyl phosphate. ATP + 3-Phospho-D-glycerate <=> ADP + 3-Phospho-D-glyceroyl phosphate (R01512, EC 2.7.2.3). Catalysed by phosphoglycerate kinase: FFU37_12030.
- 3-Phospho-D-glycerate <=> 3-Phosphonooxypyruvate. 3-Phospho-D-glycerate + NAD+ <=> 3-Phosphonooxypyruvate + NADH + H+ (R01513, EC 1.1.1.95). Catalysed by D-3-phosphoglycerate dehydrogenase / 2-oxoglutarate reductase: serA (FFU37_11580).
- L-Serine <=> Pyruvate. L-Serine <=> Pyruvate + Ammonia (R00220, EC 4.3.1.17, 4.3.1.19). Catalysed by L-serine dehydratase: FFU37_09100; threonine dehydratase: ilvA (FFU37_00310).
- L-Serine <=> O-Phospho-L-serine. O-Phospho-L-serine + H2O <=> L-Serine + Orthophosphate (R00582, EC 3.1.3.3). Catalysed by phosphoserine phosphatase: serB (FFU37_02545).
- O-Phospho-L-serine <=> 3-Phosphonooxypyruvate. O-Phospho-L-serine + 2-Oxoglutarate <=> 3-Phosphonooxypyruvate + L-Glutamate (R04173, EC 2.6.1.52). Catalysed by phosphoserine aminotransferase: serC (FFU37_06305).
- L-Cystathionine <=> L-Homocysteine. L-Cystathionine + H2O <=> L-Homocysteine + Ammonia + Pyruvate (R01286, EC 4.4.1.13). Catalysed by cysteine-S-conjugate beta-lyase: FFU37_04475.
- L-Homocysteine <=> L-Methionine. 5-Methyltetrahydrofolate + L-Homocysteine <=> Tetrahydrofolate + L-Methionine (R00946, EC 2.1.1.13). Catalysed by 5-methyltetrahydrofolate--homocysteine methyltransferase: metH (FFU37_11060), FFU37_11065.
- 2-(2'-Methylthio)ethylmalic acid <=> 3-(2'-Methylthio)ethylmalic acid (R08620, EC 4.2.1.170). Catalysed by 3-isopropylmalate/(R)-2-methylmalate dehydratase large subunit: leuC.
- 2-Oxo-5-methylthiopentanoic acid <=> Homomethionine. 2-Oxo-5-methylthiopentanoic acid + L-Amino acid <=> Homomethionine + 2-Oxo acid (R08622, EC 2.6.1.-). Catalysed by branched-chain amino acid aminotransferase: FFU37_08260.
- L-Homocysteine <=> L-Methionine. 5-Methyltetrahydropteroyltri-L-glutamate + L-Homocysteine <=> Tetrahydropteroyltri-L-glutamate + L-Methionine (R04405, EC 2.1.1.14). Catalysed by 5-methyltetrahydropteroyltriglutamate--homocysteine methyltransferase: FFU37_06570.
- D-Glycerate <=> 2-Phospho-D-glycerate. D-Glycerate + ATP <=> 2-Phospho-D-glycerate + ADP (R08572, EC 2.7.1.165). Catalysed by glycerate 2-kinase: FFU37_13235.
- 2-Phospho-D-glycerate <=> Phosphoenolpyruvate. 2-Phospho-D-glycerate <=> Phosphoenolpyruvate + H2O (R00658, EC 4.2.1.11). Catalysed by enolase 1/2/3: FFU37_02875.
- 2-Phospho-D-glycerate <=> 3-Phospho-D-glycerate (R01518, EC 5.4.2.12). Catalysed by 2,3-bisphosphoglycerate-independent phosphoglycerate mutase: gpmM (FFU37_13500).
- Ammonia <=> L-Glutamine. L-Glutamine + H2O <=> L-Glutamate + Ammonia (R00256, EC 3.5.1.2, 6.3.5.5). Catalysed by glutaminase: glsB (FFU37_11800); carbamoyl-phosphate synthase large subunit: carB; carbamoyl-phosphate synthase small subunit: carA.
- L-Proline <=> (S)-1-Pyrroline-5-carboxylate. L-Proline + NAD+ <=> (S)-1-Pyrroline-5-carboxylate + NADH + H+ (R01248, EC 1.5.1.2). Catalysed by pyrroline-5-carboxylate reductase: FFU37_12985.
- L-Proline <=> (S)-1-Pyrroline-5-carboxylate. L-Proline + NADP+ <=> (S)-1-Pyrroline-5-carboxylate + NADPH + H+ (R01251, EC 1.5.1.2). Catalysed by pyrroline-5-carboxylate reductase: FFU37_12985.
- L-Proline <=> (S)-1-Pyrroline-5-carboxylate. L-Proline + Quinone <=> (S)-1-Pyrroline-5-carboxylate + Hydroquinone (R01253, EC 1.5.5.2). Catalysed by RHH-type transcriptional regulator, proline utilization regulon repressor / proline dehydrogenase / delta 1-pyrroline-5-carboxylate dehydrogenase: putA (FFU37_02715).
- ATP + Glycerol <=> ADP + sn-Glycerol 3-phosphate (R00847, EC 2.7.1.30). Catalysed by glycerol kinase: glpK (FFU37_16590).
- CDP-diacylglycerol <=> Phosphatidylserine. CDP-diacylglycerol + L-Serine <=> CMP + Phosphatidylserine (R01800, EC 2.7.8.8). Catalysed by CDP-diacylglycerol---serine O-phosphatidyltransferase: pssA (FFU37_07665).
- Phosphatidylserine <=> Phosphatidylethanolamine. Phosphatidylserine <=> Phosphatidylethanolamine + CO2 (R02055, EC 4.1.1.65). Catalysed by phosphatidylserine decarboxylase: psd (FFU37_01330).
- Phosphatidate <=> CDP-diacylglycerol. CTP + Phosphatidate <=> Diphosphate + CDP-diacylglycerol (R01799, EC 2.7.7.41). Catalysed by phosphatidate cytidylyltransferase: FFU37_03905.
- Phosphatidate <=> 1-Acyl-sn-glycerol 3-phosphate. Phosphatidate + CoA <=> 1-Acyl-sn-glycerol 3-phosphate + Acyl-CoA (R02241, EC 2.3.1.51). Catalysed by 1-acyl-sn-glycerol-3-phosphate acyltransferase: FFU37_12880.
- 1,2-Diacyl-sn-glycerol <=> Phosphatidate. ATP + 1,2-Diacyl-sn-glycerol <=> ADP + Phosphatidate (R02240, EC 2.7.1.107). Catalysed by diacylglycerol kinase (ATP): FFU37_00055, FFU37_00285.
- Phosphatidylcholine <=> (9Z,12Z,15Z)-Octadecatrienoic acid. Phosphatidylcholine + H2O <=> 1-Acyl-sn-glycero-3-phosphocholine + (9Z,12Z,15Z)-Octadecatrienoic acid (R07859, EC 3.1.1.4). Catalysed by phospholipase A1/A2: FFU37_16335.
- Phosphatidylcholine <=> (9Z,12Z,15Z)-Octadecatrienoic acid. Phosphatidylcholine + H2O <=> 2-Acyl-sn-glycero-3-phosphocholine + (9Z,12Z,15Z)-Octadecatrienoic acid (R07860, EC 3.1.1.32). Catalysed by phospholipase A1/A2: FFU37_16335.
- ADP <=> ATP. ATP + NDP <=> ADP + Nucleoside triphosphate (R00331, EC 2.7.4.6). Catalysed by nucleoside-diphosphate kinase: FFU37_18210.
- L-Glutamate 5-semialdehyde <=> L-Glutamyl 5-phosphate. L-Glutamate 5-semialdehyde + Orthophosphate + NADP+ <=> L-Glutamyl 5-phosphate + NADPH + H+ (R03313, EC 1.2.1.41). Catalysed by glutamate-5-semialdehyde dehydrogenase: FFU37_13920.
- N-Acetyl-L-glutamate 5-semialdehyde <=> N-Acetyl-L-glutamate 5-phosphate. N-Acetyl-L-glutamate 5-semialdehyde + Orthophosphate + NADP+ <=> N-Acetyl-L-glutamate 5-phosphate + NADPH + H+ (R03443, EC 1.2.1.38). Catalysed by N-acetyl-gamma-glutamyl-phosphate reductase: argC (FFU37_02570).
